Path2Models BMID000000140222: Pyruvate metabolism
Organism: Escherichia coli str. K-12 substr. MG1655
42 reactions and 61 genes.
The model assigns no subsystems; reactions are grouped by the KEGG pathway of their KEGG reaction, so a group may be only a fragment of its pathway. Arrows are two-way because the pipeline did not curate directions.

- CoA + acetoacetyl-CoA(4-) ⇌ 2 acetyl-CoA(4-) in the intracellular. Acetyl-CoA:acetyl-CoA C-acetyltransferase (EC 2.3.1.16, 2.3.1.9), encoded by atoB [b2224] or yqeF [b2844].
- dihydrolipoylprotein + acetyl-CoA(4-) ⇌ CoA + [Dihydrolipoyllysine-residue acetyltransferase] S-acetyldihydrolipoyllysine in the intracellular. acetyl-CoA:enzyme N6-(dihydrolipoyl)lysine S-acetyltransferase (EC 2.3.1.12), encoded by aceF [b0115] or aceE [b0114] or lpd [b0116].
- H(+) + [Dihydrolipoyllysine-residue acetyltransferase] S-acetyldihydrolipoyllysine + Thiamine diphosphate ⇌ 2-Hydroxyethyl-ThPP + Enzyme N6-(lipoyl)lysine in the intracellular. R03270 (EC 1.2.4.1), encoded by aceE [b0114] or aceF [b0115] or lpd [b0116].
- H(+) + H(+) + pyruvate + Thiamine diphosphate ⇌ CO(2) + 2-Hydroxyethyl-ThPP in the intracellular. pyruvate:thiamin diphosphate acetaldehydetransferase (decarboxylating) (EC 1.2.4.1, 2.2.1.6, 4.1.1.1), encoded by aceE [b0114] or ilvI [b0077] or ilvH [b0078] or ilvN [b3670] or ilvB [b3671] or ilvM [b3769] or aceF [b0115] or lpd [b0116].
- CO(2) + ADP + phosphoenolpyruvate ⇌ ATP + oxaloacetate in the intracellular. ATP:oxaloacetate carboxy-lyase (transphosphorylating;phosphoenolpyruvate-forming) (EC 4.1.1.49), encoded by pck [b3403] or ppc [b3956].
- H(+) + NADH(2-) + oxaloacetate ⇌ NAD(+) + (S)-malate in the intracellular. (S)-malate:NAD+ oxidoreductase (EC 1.1.1.299, 1.1.1.37, 1.1.1.38), encoded by mdh [b3236].
- H2O + fumarate(2-) ⇌ (S)-malate in the intracellular. (S)-malate hydro-lyase (fumarate-forming) (EC 4.2.1.2), encoded by fumC [b1611] or fumA [b1612] or fumB [b4122].
- NAD(+) + (S)-malate ⇌ NADH(2-) + CO(2) + pyruvate in the intracellular. (S)-malate:NAD+ oxidoreductase (decarboxylating) (EC 1.1.1.38, 1.1.1.39, 1.1.1.40, 4.1.1.3), encoded by maeA [b1479] or maeB [b2463].
- H(+) + oxaloacetate + phosphate ⇌ CO(2) + H2O + phosphoenolpyruvate in the intracellular. phosphate:oxaloacetate carboxy-lyase (adding phosphate;phosphoenolpyruvate-forming) (EC 4.1.1.31), encoded by ppc [b3956] or pck [b3403].
- CO(2) + pyruvate + NADPH ⇌ NADP(+) + (S)-malate in the intracellular. (S)-Malate:NADP+ oxidoreductase(oxaloacetate-decarboxylating) (EC 1.1.1.38, 1.1.1.39, 1.1.1.40, 4.1.1.3), encoded by maeB [b2463].
- H(+) + FAD + (S)-malate ⇌ H(+) + FADH2 + oxaloacetate in the intracellular. (S)-Malate:(acceptor) oxidoreductase (EC 1.1.5.4, 1.1.99.16), encoded by mqo [b2210].
- pyruvate + (S)-malate ⇌ (S)-lactate + oxaloacetate in the intracellular. (S)-Lactate:oxaloacetate oxidoreductase (EC 1.1.99.7), encoded by lldD [b3605].
- H2O + (S)-lactaldehyde + NAD(+) ⇌ 2 H(+) + NADH(2-) + (S)-lactate in the intracellular. (S)-lactaldehyde:NAD+ oxidoreductase (EC 1.2.1.-, 1.2.1.21, 1.2.1.22), encoded by aldA [b1415].
- 2 H(+) + pyruvate + 2 ferrocytochrome c ⇌ (S)-lactate + 2 ferricytochrome c in the intracellular. (S)-Lactate:ferricytochrome-c 2-oxidoreductase (EC 1.1.2.3), encoded by lldD [b3605].
- H(+) + NADH(2-) + pyruvate ⇌ (S)-lactate + NAD(+) in the intracellular. (S)-Lactate:NAD+ oxidoreductase (EC 1.1.1.27), encoded by lldD [b3605].
- H(+) + NADH(2-) + Enzyme N6-(lipoyl)lysine ⇌ dihydrolipoylprotein + NAD(+) in the intracellular. enzyme N6-(dihydrolipoyl)lysine:NAD+ oxidoreductase (EC 1.8.1.4), encoded by lpd [b0116] or sucA [b0726] or sucB [b0727] or aceE [b0114] or aceF [b0115].
- H(+) + NADH(2-) + acetyl-CoA(4-) ⇌ CoA + acetaldehyde + NAD(+) in the intracellular. acetaldehyde:NAD+ oxidoreductase (CoA-acetylating) (EC 1.2.1.10), encoded by mhpF [b0351] or adhE [b1241] or eutE [b2455].
- H2O + methylglyoxal + NAD(+) ⇌ 2 H(+) + NADH(2-) + pyruvate in the intracellular. pyruvaldehyde:NAD+ oxidoreductase (EC 1.2.1.22, 1.2.1.23, 1.2.1.8), encoded by aldA [b1415].
- H(+) + NADH(2-) + pyruvate ⇌ (R)-lactate + NAD(+) in the intracellular. (R)-Lactate:NAD+ oxidoreductase (EC 1.1.1.28), encoded by ldhA [b1380] or dld [b2133].
- H(+) + (R)-lactate + glutathione ⇌ (R)-S-lactoylglutathionate(1-) + H2O in the intracellular. (R)-S-Lactoylglutathione hydrolase (EC 3.1.2.6), encoded by gloB [b0212].
- methylglyoxal + glutathione ⇌ (R)-S-lactoylglutathionate(1-) in the intracellular. (R)-S-Lactoylglutathione methylglyoxal-lyase (isomerizing) (EC 4.4.1.5), encoded by gloA [b1651].
- H(+) + NADH(2-) + methylglyoxal ⇌ NAD(+) + (R)-lactaldehyde in the intracellular. (R)-Lactaldehyde:NAD+ oxidoreductase (EC 1.1.1.21, 1.1.1.78, 1.1.1.79), encoded by ghrA [b1033].
- pyruvate + ATP ⇌ H(+) + ADP + phosphoenolpyruvate in the intracellular. ATP:pyruvate 2-O-phosphotransferase (EC 2.7.1.40), encoded by pykF [b1676] or pykA [b1854] or ndk [b2518] or ppsA [b1702].
- H2O + pyruvate + ATP ⇌ 2 H(+) + AMP + phosphoenolpyruvate + phosphate in the intracellular. ATP:pyruvate,water phosphotransferase (EC 2.7.9.2), encoded by ppsA [b1702] or pykF [b1676] or pykA [b1854].
- pyruvate + ribonucleoside triphosphate ⇌ ribonucleoside diphosphate + phosphoenolpyruvate in the intracellular. NTP:pyruvate O2-phosphotransferase (EC 2.7.1.40), encoded by pykF [b1676] or pykA [b1854] or ppsA [b1702].
- H(+) + oxaloacetate + GTP ⇌ CO(2) + GDP(2-) + phosphoenolpyruvate in the intracellular. GTP:oxaloacetate carboxy-lyase (adding GTP;phosphoenolpyruvate-forming) (EC 4.1.1.32), encoded by pck [b3403] or ppc [b3956].
- H2O + pyruvate + Ubiquinone ⇌ CO(2) + acetate + Ubiquinol in the intracellular. pyruvate:ubiquinone oxidoreductase (EC 1.2.5.1), encoded by poxB [b0871].
- acetyl phosphate(2-) + ADP ⇌ acetate + ATP in the intracellular. ATP:acetate phosphotransferase (EC 2.7.2.1, 2.7.2.15), encoded by ackA [b2296].
- H(+) + acetate + ATP ⇌ diphosphate(3-) + acetyl AMP in the intracellular. ATP:acetate adenylyltransferase (EC 6.2.1.1), encoded by acs [b4069].
- H(+) + AMP + acetyl-CoA(4-) ⇌ CoA + acetyl AMP in the intracellular. acetyl adenylate:CoA acetyltransferase (EC 6.2.1.1), encoded by acs [b4069].
- acetyl phosphate(2-) + phosphate ⇌ diphosphate(3-) + acetate in the intracellular. diphosphate:acetate phosphotransferase (EC 2.7.2.12), encoded by ackA [b2296].
- H2O + acetyl phosphate(2-) ⇌ H(+) + acetate + phosphate in the intracellular. Acetyl phosphate phosphohydrolase (EC 3.6.1.7), encoded by yccX [b0968].
- CoA + acetate + ATP ⇌ acetyl-CoA(4-) + ADP + phosphate in the intracellular. Acetate:CoA ligase (ADP-forming) (EC 6.2.1.13), encoded by acs [b4069].
- H2O + acetyl-CoA(4-) + 3-methyl-2-oxobutanoate ⇌ H(+) + CoA + (2S)-2-isopropylmalate(2-) in the intracellular. acetyl-CoA:3-methyl-2-oxobutanoate C-acetyltransferase (thioester-hydrolysing, carboxymethyl-forming) (EC 2.3.3.13, 4.1.3.12), encoded by leuA [b0074].
- CoA + acetyl phosphate(2-) ⇌ acetyl-CoA(4-) + phosphate in the intracellular. acetyl-CoA:phosphate acetyltransferase (EC 2.3.1.8), encoded by pta [b2297] or eutD [b2458].
- CoA + pyruvate ⇌ acetyl-CoA(4-) + formate in the intracellular. Acetyl-CoA:formate C-acetyltransferase (EC 1.97.1.4, 2.3.1.54), encoded by ybiW [b0823] or pflB [b0903] or tdcE [b3114] or pflD [b3951] or aceE [b0114] or aceF [b0115] or lpd [b0116].
- H2O + acetyl-CoA(4-) + glyoxylate ⇌ H(+) + CoA + (S)-malate in the intracellular. acetyl-CoA:glyoxylate C-acetyltransferase (thioester-hydrolysing, carboxymethyl-forming) (EC 2.3.3.9, 4.1.3.2), encoded by glcB [b2976] or aceB [b4014].
- H(+) + oxaloacetate + NADPH ⇌ NADP(+) + (S)-malate in the intracellular. (S)-malate:NADP+ oxidoreductase (EC 1.1.1.299, 1.1.1.82), encoded by mdh [b3236].
- H(+) + malonyl-CoA(5-) + ADP + phosphate ⇌ acetyl-CoA(4-) + ATP + bicarbonate in the intracellular. Acetyl-CoA:carbon-dioxide ligase (ADP-forming) (EC 6.4.1.2), encoded by accA [b0185] or accD [b2316] or accB [b3255] or accC [b3256].
- H(+) + CO(2) + reduced ferredoxin + acetyl-CoA(4-) ⇌ CoA + oxidized ferredoxin + pyruvate in the intracellular. pyruvate:ferredoxin 2-oxidoreductase (CoA-acetylating) (EC 1.2.7.-, 1.2.7.1), encoded by aceE [b0114] or aceF [b0115] or lpd [b0116] or ybiW [b0823] or pflB [b0903] or tdcE [b3114] or pflD [b3951] or ydbK [b1378].
- H(+) + CO(2) + phosphoenolpyruvate + IDP ⇌ ITP(3-) + oxaloacetate in the intracellular. ITP:oxaloacetate carboxy-lyase (adding ITP; phosphoenolpyruvate-forming) (EC 4.1.1.32, 4.1.1.49), encoded by pck [b3403] or ppc [b3956].
- succinate(2-) + Ubiquinone ⇌ Ubiquinol + fumarate(2-) in the intracellular. Succinate:ubiquinone oxidoreductase (EC 1.3.5.1), encoded by sdhC [b0721] or sdhD [b0722] or sdhA [b0723] or sdhB [b0724] or frdD [b4151] or frdC [b4152] or frdB [b4153] or frdA [b4154].